One subsystem of KBase model GCF_000013365.1, a genome-scale metabolic model of Rhodopseudomonas palustris HaA2: 7 reactions and 4 genes.
The model file names no subsystems; reactions are grouped by the subsystem or pathway that their identifiers have in BiGG, VMH, KEGG or MetaCyc, so a group may be only a fragment of its pathway.

- NADP + 5-Methyltetrahydrofolate <=> NADPH + H+ + 5-10-Methylenetetrahydrofolate in the cytosol. 5-methyltetrahydrofolate:NADP+ oxidoreductase (EC 1.5.1.20), encoded by RPB_RS08885. KEGG R01224.
- NADP + 5-10-Methylenetetrahydrofolate <=> NADPH + 5-10-Methenyltetrahydrofolate in the cytosol. 5,10-methylenetetrahydrofolate:NADP+ oxidoreductase (EC 1.5.1.5), encoded by RPB_RS00540. KEGG R01220.
- H2O + 5-10-Methenyltetrahydrofolate <=> H+ + 10-Formyltetrahydrofolate in the cytosol. 5,10-Methenyltetrahydrofolate 5-hydrolase(decyclizing) (EC 3.5.4.9), encoded by RPB_RS00540. KEGG R01655.
- NAD + 5-Methyltetrahydrofolate <=> NADH + H+ + 5-10-Methylenetetrahydrofolate in the cytosol. 5-methyltetrahydrofolate:NAD+ oxidoreductase (EC 1.5.1.20), encoded by RPB_RS08885. KEGG R07168.
- ATP + 5-Formyltetrahydrofolate => ADP + Phosphate + 5-10-Methenyltetrahydrofolate in the cytosol. 5-Formyltetrahydrofolate cyclo-ligase (ADP-forming) (EC 6.3.3.2), encoded by RPB_RS21605. KEGG R02301.
- NADP + Tetrahydrofolate <=> NADPH + H+ + Dihydrofolate in the cytosol. 5,6,7,8-Tetrahydrofolate:NADP+ oxidoreductase (EC 1.5.1.3), encoded by RPB_RS10240. KEGG R00939.
- NADP + Dihydrofolate <=> NADPH + H+ + Folate in the cytosol. Dihydrofolate:NADP+ oxidoreductase (EC 1.5.1.3), encoded by RPB_RS10240. KEGG R02236.

Genes: RPB_RS08885, RPB_RS00540, RPB_RS21605, RPB_RS10240

Subsystem: One carbon pool by folate